Pathway: Biosynthesis of amino acids - Pseudomonas abietaniphila
KEGG pathway pabn01230
Organism: Pseudomonas abietaniphila (Prokaryotes > Bacteria > other Gammaproteobacteria > Pseudomonas)
Projected from a reference pathway through KEGG orthologs, so not all of it need apply to this organism.
Only part of this genome's gene assignments is listed here.
Class: Pathway map

## Lysine biosynthesis, succinyl-DAP pathway, aspartate => lysine (module M00016, complete in this genome)
1. L-Aspartate => 4-Phospho-L-aspartate. Reaction R00480.
2. 4-Phospho-L-aspartate => L-Aspartate 4-semialdehyde. L-Aspartate 4-semialdehyde + Orthophosphate + NADP+ <=> 4-Phospho-L-aspartate + NADPH + H+ (R02291, EC 1.2.1.11). Catalysed by aspartate-semialdehyde dehydrogenase: asd (ABDX87_24305).
3. L-Aspartate 4-semialdehyde => (2S,4S)-4-Hydroxy-2,3,4,5-tetrahydrodipicolinate. Reaction R10147.
4. (2S,4S)-4-Hydroxy-2,3,4,5-tetrahydrodipicolinate => 2,3,4,5-Tetrahydrodipicolinate. 2,3,4,5-Tetrahydrodipicolinate + NAD+ + H2O <=> (2S,4S)-4-Hydroxy-2,3,4,5-tetrahydrodipicolinate + NADH + H+ (R04198, EC 1.17.1.8). Catalysed by 4-hydroxy-tetrahydrodipicolinate reductase: dapB (ABDX87_17730). Alternatively: 2,3,4,5-Tetrahydrodipicolinate + NADP+ + H2O <=> (2S,4S)-4-Hydroxy-2,3,4,5-tetrahydrodipicolinate + NADPH + H+ (R04199, EC 1.17.1.8). Catalysed by 4-hydroxy-tetrahydrodipicolinate reductase: dapB.
5. 2,3,4,5-Tetrahydrodipicolinate => N-Succinyl-2-L-amino-6-oxoheptanedioate. Succinyl-CoA + 2,3,4,5-Tetrahydrodipicolinate + H2O <=> CoA + N-Succinyl-2-L-amino-6-oxoheptanedioate (R04365, EC 2.3.1.117). Catalysed by 2,3,4,5-tetrahydropyridine-2,6-dicarboxylate N-succinyltransferase: dapD (ABDX87_19630).
6. N-Succinyl-2-L-amino-6-oxoheptanedioate => N-Succinyl-LL-2,6-diaminoheptanedioate. Reaction R04475.
7. N-Succinyl-LL-2,6-diaminoheptanedioate => LL-2,6-Diaminoheptanedioate. N-Succinyl-LL-2,6-diaminoheptanedioate + H2O <=> Succinate + LL-2,6-Diaminoheptanedioate (R02734, EC 3.5.1.18). Catalysed by succinyl-diaminopimelate desuccinylase: dapE (ABDX87_19605).
8. LL-2,6-Diaminoheptanedioate <=> meso-2,6-Diaminoheptanedioate (R02735, EC 5.1.1.7). Catalysed by diaminopimelate epimerase: dapF (ABDX87_14660).
9. meso-2,6-Diaminoheptanedioate => L-Lysine. Reaction R00451.

## Arginine biosynthesis, ornithine => arginine (module M00844, complete in this genome)
1. Carbamoyl phosphate + L-Ornithine => L-Citrulline. Carbamoyl phosphate + L-Ornithine <=> Orthophosphate + L-Citrulline (R01398, EC 2.1.3.3). Catalysed by ornithine carbamoyltransferase: argF (ABDX87_07525).
2. L-Citrulline + L-Aspartate => N-(L-Arginino)succinate. ATP + L-Citrulline + L-Aspartate <=> AMP + Diphosphate + N-(L-Arginino)succinate (R01954, EC 6.3.4.5). Catalysed by argininosuccinate synthase: ABDX87_07480.
3. N-(L-Arginino)succinate => L-Arginine + Fumarate. N-(L-Arginino)succinate <=> Fumarate + L-Arginine (R01086, EC 4.3.2.1). Catalysed by argininosuccinate lyase: argH (ABDX87_14705).

## Cysteine biosynthesis, serine => cysteine (module M00021, complete in this genome)
1. L-Serine => O-Acetyl-L-serine. L-Serine + Acetyl-CoA <=> O-Acetyl-L-serine + CoA (R00586, EC 2.3.1.30). Catalysed by serine O-acetyltransferase: epsC (ABDX87_12750), cysE (ABDX87_19070).
2. O-Acetyl-L-serine + Hydrogen sulfide => L-Cysteine. O-Acetyl-L-serine + Hydrogen sulfide <=> L-Cysteine + Acetate (R00897, EC 2.5.1.47). Catalysed by cysteine synthase: cysK (ABDX87_20545).

## Citrate cycle, first carbon oxidation, oxaloacetate => 2-oxoglutarate (module M00010, complete in this genome)
1. Oxaloacetate + Acetyl-CoA => Citrate. Citrate + CoA <=> Acetyl-CoA + H2O + Oxaloacetate (R00351, EC 2.3.3.5). Catalysed by 2-methylcitrate synthase: prpC (ABDX87_01760).
2. Citrate => Isocitrate. Citrate <=> cis-Aconitate + H2O (R01325, EC 4.2.1.3). Catalysed by aconitate hydratase 2 / 2-methylisocitrate dehydratase: acnB (ABDX87_21495). Then: Isocitrate <=> cis-Aconitate + H2O (R01900, EC 4.2.1.3). Catalysed by aconitate hydratase 2 / 2-methylisocitrate dehydratase: acnB. Alternatively: Citrate <=> Isocitrate (R01324, EC 4.2.1.3). Catalysed by aconitate hydratase 2 / 2-methylisocitrate dehydratase: acnB.
3. Isocitrate => 2-Oxoglutarate. Reaction R01899 then R00268 or R00267 or R00709.

## Ornithine biosynthesis, glutamate => ornithine (module M00028, partly present)
1. L-Glutamate => N-Acetyl-L-glutamate. Acetyl-CoA + L-Glutamate <=> CoA + N-Acetyl-L-glutamate (R00259, EC 2.3.1.1). Catalysed by amino-acid N-acetyltransferase: argA (ABDX87_15045).
2. N-Acetyl-L-glutamate => N-Acetyl-L-glutamate 5-phosphate. ATP + N-Acetyl-L-glutamate <=> ADP + N-Acetyl-L-glutamate 5-phosphate (R02649, EC 2.7.2.8). Catalysed by acetylglutamate kinase: argB (ABDX87_14440).
3. N-Acetyl-L-glutamate 5-phosphate => N-Acetyl-L-glutamate 5-semialdehyde. N-Acetyl-L-glutamate 5-semialdehyde + Orthophosphate + NADP+ <=> N-Acetyl-L-glutamate 5-phosphate + NADPH + H+ (R03443, EC 1.2.1.38). Catalysed by N-acetyl-gamma-glutamyl-phosphate reductase: argC (ABDX87_11370).
4. N-Acetyl-L-glutamate 5-semialdehyde => N-Acetylornithine. Reaction R02283.
5. N-Acetylornithine => L-Ornithine. Reaction R00669 or R02282.

## Serine biosynthesis, glycerate-3P => serine (module M00020, partly present)
1. 3-Phospho-D-glycerate <=> 3-Phosphonooxypyruvate. Reaction R01513.
2. 3-Phosphonooxypyruvate <=> O-Phospho-L-serine. O-Phospho-L-serine + 2-Oxoglutarate <=> 3-Phosphonooxypyruvate + L-Glutamate (R04173, EC 2.6.1.52). Catalysed by phosphoserine aminotransferase: serC (ABDX87_06310).
3. O-Phospho-L-serine => L-Serine. O-Phospho-L-serine + H2O <=> L-Serine + Orthophosphate (R00582, EC 3.1.3.3). Catalysed by phosphoserine phosphatase: serB (ABDX87_16465); phosphoserine / homoserine phosphotransferase: thrH (ABDX87_01795).

## Further reactions
Pyruvate => (S)-2-Acetolactate. (S)-2-Acetolactate + CO2 <=> 2 Pyruvate (R00226, EC 2.2.1.6). Catalysed by acetolactate synthase I/III small subunit: ilvN (ABDX87_10155).
2-Oxobutanoate => (S)-2-Aceto-2-hydroxybutanoate. Pyruvate + 2-Oxobutanoate <=> (S)-2-Aceto-2-hydroxybutanoate + CO2 (R08648, EC 2.2.1.6). Catalysed by acetolactate synthase I/III small subunit: ilvN.
L-Homoserine => O-Phospho-L-homoserine. ATP + L-Homoserine <=> ADP + O-Phospho-L-homoserine (R01771, EC 2.7.1.39). Catalysed by phosphoserine / homoserine phosphotransferase: thrH.
L-Cystathionine => L-Homocysteine. L-Cystathionine + H2O <=> L-Homocysteine + Ammonia + Pyruvate (R01286, EC 4.4.1.13). Catalysed by cysteine-S-conjugate beta-lyase: metC (ABDX87_05105).
L-Homocysteine => L-Methionine. 5-Methyltetrahydropteroyltri-L-glutamate + L-Homocysteine <=> Tetrahydropteroyltri-L-glutamate + L-Methionine (R04405, EC 2.1.1.14). Catalysed by 5-methyltetrahydropteroyltriglutamate--homocysteine methyltransferase: metE (ABDX87_07680).
2-Dehydro-3-deoxy-D-arabino-heptonate 7-phosphate => 3-Dehydroquinate. 2-Dehydro-3-deoxy-D-arabino-heptonate 7-phosphate <=> 3-Dehydroquinate + Orthophosphate (R03083, EC 4.2.3.4). Catalysed by 3-dehydroquinate synthase: aroB (ABDX87_16030).
3-Dehydroquinate => 3-Dehydroshikimate. 3-Dehydroquinate <=> 3-Dehydroshikimate + H2O (R03084, EC 4.2.1.10). Catalysed by 3-dehydroquinate dehydratase II: aroQ (ABDX87_17005).
Glycerone phosphate <=> D-Glyceraldehyde 3-phosphate. D-Glyceraldehyde 3-phosphate <=> Glycerone phosphate (R01015, EC 5.3.1.1). Catalysed by triosephosphate isomerase (TIM): tpiA (ABDX87_17775).
D-Glyceraldehyde 3-phosphate <=> 3-Phospho-D-glyceroyl phosphate. D-Glyceraldehyde 3-phosphate + Orthophosphate + NAD+ <=> 3-Phospho-D-glyceroyl phosphate + NADH + H+ (R01061, EC 1.2.1.12). Catalysed by glyceraldehyde 3-phosphate dehydrogenase (phosphorylating): ABDX87_23460.
Phosphoenolpyruvate => Pyruvate. ATP + Pyruvate <=> ADP + Phosphoenolpyruvate (R00200, EC 2.7.1.40). Catalysed by pyruvate kinase: pyk (ABDX87_08320).
L-Methionine => S-Adenosyl-L-methionine. Orthophosphate + Diphosphate + S-Adenosyl-L-methionine <=> ATP + L-Methionine + H2O (R00177, EC 2.5.1.6). Catalysed by S-adenosylmethionine synthetase: metK (ABDX87_12155).
Chorismate => Anthranilate. Chorismate + Ammonia <=> Anthranilate + Pyruvate + H2O (R00985, EC 4.1.3.27). Catalysed by anthranilate synthase component I: trpE (ABDX87_11455).
Chorismate => Anthranilate. Chorismate + L-Glutamine <=> Anthranilate + Pyruvate + L-Glutamate (R00986, EC 4.1.3.27). Catalysed by anthranilate synthase component I: trpE.
D-Ribulose 5-phosphate <=> D-Ribose 5-phosphate. D-Ribose 5-phosphate <=> D-Ribulose 5-phosphate (R01056, EC 5.3.1.6). Catalysed by ribose 5-phosphate isomerase A: rpiA (ABDX87_15635).
L-Glutamate => L-Glutamyl 5-phosphate. ATP + L-Glutamate <=> ADP + L-Glutamyl 5-phosphate (R00239, EC 2.7.2.11). Catalysed by glutamate 5-kinase: proB (ABDX87_17290).
(R)-2-Methylmalate => 2-Methylmaleate. (R)-2-Methylmalate <=> 2-Methylmaleate + H2O (R03896, EC 4.2.1.35). Catalysed by 3-isopropylmalate/(R)-2-methylmalate dehydratase small subunit: leuD (ABDX87_24295).
2-Methylmaleate => D-erythro-3-Methylmalate. 2-Methylmaleate + H2O <=> D-erythro-3-Methylmalate (R03898, EC 4.2.1.35). Catalysed by 3-isopropylmalate/(R)-2-methylmalate dehydratase small subunit: leuD.
D-erythro-3-Methylmalate => 2-Oxobutanoate. 2-Oxobutanoate + CO2 + NADH + H+ <=> D-erythro-3-Methylmalate + NAD+ (R00994, EC 1.1.1.85). Catalysed by 3-isopropylmalate dehydrogenase: leuB (ABDX87_24300).
Chorismate <=> Prephenate (R01715, EC 5.4.99.5). Catalysed by chorismate mutase / prephenate dehydratase: pheA (ABDX87_06305).
Prephenate => Phenylpyruvate. Prephenate <=> Phenylpyruvate + H2O + CO2 (R01373, EC 4.2.1.51). Catalysed by chorismate mutase / prephenate dehydratase: pheA.
Phenylpyruvate => L-Phenylalanine. L-Phenylalanine + 2-Oxoglutarate <=> Phenylpyruvate + L-Glutamate (R00694, EC 2.6.1.9). Catalysed by histidinol-phosphate aminotransferase: hisC (ABDX87_06300), hisC (ABDX87_08835).
3-(4-Hydroxyphenyl)pyruvate => L-Tyrosine. L-Tyrosine + 2-Oxoglutarate <=> 3-(4-Hydroxyphenyl)pyruvate + L-Glutamate (R00734, EC 2.6.1.9). Catalysed by histidinol-phosphate aminotransferase: hisC.
L-Arogenate => L-Phenylalanine. L-Arogenate <=> L-Phenylalanine + H2O + CO2 (R00691, EC 4.2.1.51). Catalysed by chorismate mutase / prephenate dehydratase: pheA.
3-(Imidazol-4-yl)-2-oxopropyl phosphate => L-Histidinol phosphate. L-Histidinol phosphate + 2-Oxoglutarate <=> 3-(Imidazol-4-yl)-2-oxopropyl phosphate + L-Glutamate (R03243, EC 2.6.1.9). Catalysed by histidinol-phosphate aminotransferase: hisC.
Pyruvate => Oxaloacetate. ATP + Pyruvate + HCO3- <=> ADP + Orthophosphate + Oxaloacetate (R00344, EC 6.4.1.1). Catalysed by pyruvate carboxylase subunit B: oadA (ABDX87_14135).
alpha-Isopropylmalate => (2R,3S)-3-Isopropylmalate. (2R,3S)-3-Isopropylmalate <=> alpha-Isopropylmalate (R10170, EC 4.2.1.33). Catalysed by 3-isopropylmalate/(R)-2-methylmalate dehydratase small subunit: leuD.
(2R,3S)-3-Isopropylmalate => 4-Methyl-2-oxopentanoate. (2R,3S)-3-Isopropylmalate + NAD+ <=> 4-Methyl-2-oxopentanoate + CO2 + NADH + H+ (R10052, EC 1.1.1.85). Catalysed by 3-isopropylmalate dehydrogenase: leuB.
L-Glutamine => L-Glutamate. 2 L-Glutamate + NADP+ <=> L-Glutamine + 2-Oxoglutarate + NADPH + H+ (R00114, EC 1.4.1.13). Catalysed by glutamate synthase (NADPH) large chain: gltB (ABDX87_16040).
O-Phospho-L-serine => L-Cysteine. O-Phospho-L-serine + Hydrogen sulfide <=> L-Cysteine + Orthophosphate (R07274, EC 2.5.1.47). Catalysed by cysteine synthase: cysK.
O-Acetyl-L-serine => S-Sulfo-L-cysteine. O-Acetyl-L-serine + Thiosulfate <=> S-Sulfo-L-cysteine + Acetate (R03132, EC 2.5.1.144). Catalysed by S-sulfo-L-cysteine synthase (O-acetyl-L-serine-dependent): cysM (ABDX87_06585).
L-Histidinol => L-Histidine. L-Histidinol + 2 NAD+ + H2O <=> L-Histidine + 2 NADH + 2 H+ (R01158, EC 1.1.1.23). Catalysed by histidinol dehydrogenase: hisD (ABDX87_08840).

## Modules complete in this genome
Cysteine biosynthesis, serine => cysteine (M00021)
Histidine biosynthesis, PRPP => histidine (M00026)
Citrate cycle, first carbon oxidation, oxaloacetate => 2-oxoglutarate (M00010)
Pentose phosphate pathway, non-oxidative phase, fructose-6P => ribose-5P (M00007)
Lysine biosynthesis, succinyl-DAP pathway, aspartate => lysine (M00016)
Isoleucine biosynthesis, threonine => 2-oxobutanoate => isoleucine (M00570)
Arginine biosynthesis, ornithine => arginine (M00844)
